One subsystem of GCF_000154205.1_ASM15420v1_genomic (zimmmermann-kogadeeva-group/GEMsembler), a genome-scale metabolic model of an organism or community that the file does not name: 4 reactions and 2 genes.

reaction | equation | compartment | EC | gene rule | PMID
butanal:NAD+ oxidoreductase (CoA-acylating) | NAD + CoA + Butanal <-> H+ + NADH + Butyryl-CoA | cytosol | 1.2.1.10 | - | -
(2-Aminoethyl)phosphonate:pyruvate aminotransferase | Pyruvate + Ciliatine <-> L-Alanine + Phosphonoacetaldehyde | cytosol | 2.6.1.37 | NZ_DS362249.1_431468_430344 | -
2-Phosphonoacetaldehyde phosphonohydrolase | H2O + Phosphonoacetaldehyde -> H+ + Phosphate + Acetaldehyde | cytosol | 3.11.1.1 | NZ_DS362249.1_432278_431505 | -
acetaldehyde:NAD+ oxidoreductase (CoA-acetylating) | NAD + CoA + Acetaldehyde <-> H+ + NADH + Acetyl-CoA | cytosol | 1.2.1.10 | - | -

Genes: NZ_DS362249.1_432278_431505, NZ_DS362249.1_431468_430344

Subsystem: 2-aminoethylphosphonate degradation I